One subsystem of SRR9220324.asm1 (Gibbons-Lab/2021_microbiome_course_data), a genome-scale metabolic model of an organism or community that the file does not name: 5 reactions and 3 genes.
The model file names no subsystems; reactions are grouped by the subsystem or pathway that their identifiers have in BiGG, VMH, KEGG or MetaCyc, so a group may be only a fragment of its pathway.

reaction | equation | compartment | EC | gene rule | PMID
Benzyl alcohol dehydrogenase | Benzyl alcohol + NAD+ <-> Benzaldehyde + H+ + NADH | cytosol | 1.1.1.1, 1.1.1.21, 1.1.1.90 | k141_245_377 | -
Benzaldehyde dehydrogenase | Benzaldehyde + H2O + NAD+ <-> Benzoate + 2 H+ + NADH | cytosol | 1.2.1.28, 1.2.1.29 | - | -
Succinyl:benzoate CoA transferase | Benzoate + 4 H+ + Succinyl-CoA <-> Benzoyl-CoA + Succinate | cytosol | - | - | -
Benzoylsuccinyl-CoA thiolase | CoA + 4 H+ + O-Succinylbenzoyl-CoA <-> Benzoyl-CoA + Succinyl-CoA | cytosol | - | - | -
2-[hydroxy(phenyl)methyl]-succinyl-CoA dehydrogenase | (Hydroxymethylphenyl)succinyl-CoA + NAD+ <-> H+ + NADH + O-Succinylbenzoyl-CoA | cytosol | - | k141_240_172 and k141_263_248 | -

Genes: k141_245_377, k141_240_172, k141_263_248

Subsystem: Aromatic Compound degradation